D-Glutamine and D-glutamate metabolism in Xylanimonas cellulosilytica DSM 15894
Subsystem of KBase model GCF_000024965.1, a genome-scale metabolic model of Xylanimonas cellulosilytica DSM 15894. It holds 3 reactions and 3 genes.
The model file names no subsystems; reactions are grouped by the subsystem or pathway that their identifiers have in BiGG, VMH, KEGG or MetaCyc, so a group may be only a fragment of its pathway.

1. UDP-N-acetylmuramate:L-alanine ligase (ADP-forming), EC 6.3.2.8
   ATP + L-Alanine + UDP-MurNAc → ADP + Phosphate + H+ + UDP-N-acetylmuramoyl-L-alanine  (cytosol)
   Genes: XCEL_RS06455
   KEGG R03193

2. UDP-N-acetylmuramoyl-L-alanine:D-glutamate ligase(ADP-forming), EC 6.3.2.9
   ATP + D-Glutamate + UDP-N-acetylmuramoyl-L-alanine → ADP + Phosphate + H+ + UDP-N-acetylmuramoyl-L-alanyl-D-glutamate  (cytosol)
   Genes: XCEL_RS06440
   KEGG R02783

3. glutamate racemase, EC 5.1.1.3
   L-Glutamate ⇌ D-Glutamate  (cytosol)
   Genes: XCEL_RS05280
   KEGG R00260

Genes: XCEL_RS06455, XCEL_RS06440, XCEL_RS05280